One subsystem of Gut microbiome atlas model msp_1476, a genome-scale metabolic model of Haemophilus pittmaniae (metagenomic species pangenome msp_1476): 132 reactions.
The model file names no subsystems; reactions are grouped by the subsystem or pathway that their identifiers have in BiGG, VMH, KEGG or MetaCyc, so a group may be only a fragment of its pathway.

1. t_Cl
   Cl- [boundary] <-> Cl- [cytosol]

2. t_Sulfate
   Sulfate [boundary] <-> Sulfate [cytosol]

3. t_Cu2+
   Cu2+ [boundary] <-> Cu2+ [cytosol]

4. t_Mg
   Mg [boundary] <-> Mg [cytosol]

5. t_Ca2+
   Ca2+ [boundary] <-> Ca2+ [cytosol]

6. t_NH3
   NH3 [boundary] <-> NH3 [cytosol]

7. t_H2O
   H2O [boundary] <-> H2O [cytosol]

8. t_Biomass
   Biomass [boundary] <-> Biomass [cytosol]

9. t_D-Lactate
   D-Lactate [boundary] <-> D-Lactate [cytosol]

10. t_Ethanol
   Ethanol [boundary] <-> Ethanol [cytosol]

11. t_Formate
   Formate [boundary] <-> Formate [cytosol]

12. t_Nitrite
   Nitrite [boundary] <-> Nitrite [cytosol]

13. t_Phosphate
   Phosphate [boundary] <-> Phosphate [cytosol]

14. t_Propionate
   Propionate [boundary] <-> Propionate [cytosol]

15. t_O2
   O2 [boundary] <-> O2 [cytosol]

16. t_D-Glucose
   D-Glucose [boundary] <-> D-Glucose [cytosol]

17. t_CO2
   CO2 [boundary] <-> CO2 [cytosol]

18. t_Acetate
   Acetate [boundary] <-> Acetate [cytosol]

19. t_Succinate
   Succinate [boundary] <-> Succinate [cytosol]

20. t_(S,S)-2,3-Butanediol
   (S,S)-2,3-Butanediol [boundary] <-> (S,S)-2,3-Butanediol [cytosol]

21. t_H2S
   H2S [boundary] <-> H2S [cytosol]

22. t_Fe2
   Fe2+ [boundary] <-> Fe2+ [cytosol]

23. t_fe3
   fe3 [boundary] <-> fe3 [cytosol]

24. t_Acetaldehyde
   Acetaldehyde [boundary] <-> Acetaldehyde [cytosol]

25. t_Adenosine
   Adenosine [boundary] <-> Adenosine [cytosol]

26. t_AMP
   AMP [boundary] <-> AMP [cytosol]

27. t_Amylotriose
   Amylotriose [boundary] <-> Amylotriose [cytosol]

28. t_BIOT
   BIOT [boundary] <-> BIOT [cytosol]

29. t_Cytidine
   Cytidine [boundary] <-> Cytidine [cytosol]

30. t_Cytosine
   Cytosine [boundary] <-> Cytosine [cytosol]

31. t_DAlanine
   D-Alanine [boundary] <-> D-Alanine [cytosol]

32. t_Deoxyadenosine
   Deoxyadenosine [boundary] <-> Deoxyadenosine [cytosol]

33. t_Deoxycytidine
   Deoxycytidine [boundary] <-> Deoxycytidine [cytosol]

34. t_Deoxyguanosine
   Deoxyguanosine [boundary] <-> Deoxyguanosine [cytosol]

35. t_Deoxyinosine
   Deoxyinosine [boundary] <-> Deoxyinosine [cytosol]

36. t_Deoxyuridine
   Deoxyuridine [boundary] <-> Deoxyuridine [cytosol]

37. t_DRibose
   D-Ribose [boundary] <-> D-Ribose [cytosol]

38. t_DSerine
   D-Serine [boundary] <-> D-Serine [cytosol]

39. t_Glycerol
   Glycerol [boundary] <-> Glycerol [cytosol]

40. t_GSH
   GSH [boundary] <-> GSH [cytosol]

41. t_Guanine
   Guanine [boundary] <-> Guanine [cytosol]

42. t_H2S2O3
   H2S2O3 [boundary] <-> H2S2O3 [cytosol]

43. t_Heme
   Heme [boundary] <-> Heme [cytosol]

44. t_Homocysteine
   Homocysteine [boundary] <-> Homocysteine [cytosol]

45. t_HYXN
   HYXN [boundary] <-> HYXN [cytosol]

46. t_Inosine
   Inosine [boundary] <-> Inosine [cytosol]

47. t_LACT
   LACT [boundary] <-> LACT [cytosol]

48. t_LAlanine
   L-Alanine [boundary] <-> L-Alanine [cytosol]

49. t_LArginine
   L-Arginine [boundary] <-> L-Arginine [cytosol]

50. t_LAsparagine
   L-Asparagine [boundary] <-> L-Asparagine [cytosol]

51. t_LAspartate
   L-Aspartate [boundary] <-> L-Aspartate [cytosol]

52. t_LCysteine
   L-Cysteine [boundary] <-> L-Cysteine [cytosol]

53. t_LGlutamate
   L-Glutamate [boundary] <-> L-Glutamate [cytosol]

54. t_LGlutamine
   L-Glutamine [boundary] <-> L-Glutamine [cytosol]

55. t_LHistidine
   L-Histidine [boundary] <-> L-Histidine [cytosol]

56. t_LInositol
   L-Inositol [boundary] <-> L-Inositol [cytosol]

57. t_LIsoleucine
   L-Isoleucine [boundary] <-> L-Isoleucine [cytosol]

58. t_LLeucine
   L-Leucine [boundary] <-> L-Leucine [cytosol]

59. t_LLysine
   L-Lysine [boundary] <-> L-Lysine [cytosol]

60. t_LMethionine
   L-Methionine [boundary] <-> L-Methionine [cytosol]

61. t_LPhenylalanine
   L-Phenylalanine [boundary] <-> L-Phenylalanine [cytosol]

62. t_LThreonine
   L-Threonine [boundary] <-> L-Threonine [cytosol]

63. t_LTryptophan
   L-Tryptophan [boundary] <-> L-Tryptophan [cytosol]

64. t_LTyrosine
   L-Tyrosine [boundary] <-> L-Tyrosine [cytosol]

65. t_LValine
   L-Valine [boundary] <-> L-Valine [cytosol]

66. t_Maltose
   Maltose [boundary] <-> Maltose [cytosol]

67. t_Niacin
   Niacin [boundary] <-> Niacin [cytosol]

68. t_Ornithine
   Ornithine [boundary] <-> Ornithine [cytosol]

69. t_PPi
   PPi [boundary] <-> PPi [cytosol]

70. t_Pyridoxol
   Pyridoxol [boundary] <-> Pyridoxol [cytosol]

71. t_XAN
   XAN [boundary] <-> XAN [cytosol]

72. t_5Deoxyadenosine
   5'-Deoxyadenosine [boundary] <-> 5'-Deoxyadenosine [cytosol]

73. t_Acetoacetate
   Acetoacetate [boundary] <-> Acetoacetate [cytosol]

74. t_Calomide
   Calomide [boundary] <-> Calomide [cytosol]

75. t_Cbl
   Cbl [boundary] <-> Cbl [cytosol]

76. t_CysGly
   Cys-Gly [boundary] <-> Cys-Gly [cytosol]

77. t_Glycine
   Glycine [boundary] <-> Glycine [cytosol]

78. t_Glycolaldehyde
   Glycolaldehyde [boundary] <-> Glycolaldehyde [cytosol]

79. t_LProline
   L-Proline [boundary] <-> L-Proline [cytosol]

80. t_Maltohexaose
   Maltohexaose [boundary] <-> Maltohexaose [cytosol]

81. t_NAcetylDglucosamine
   N-Acetyl-D-glucosamine [boundary] <-> N-Acetyl-D-glucosamine [cytosol]

82. t_PM
   PM [boundary] <-> PM [cytosol]

83. t_Putrescine
   Putrescine [boundary] <-> Putrescine [cytosol]

84. t_Pyridoxal
   Pyridoxal [boundary] <-> Pyridoxal [cytosol]

85. t_Riboflavin
   Riboflavin [boundary] <-> Riboflavin [cytosol]

86. t_Salicin
   Salicin [boundary] <-> Salicin [cytosol]

87. t_Sorbitol
   Sorbitol [boundary] <-> Sorbitol [cytosol]

88. t_Spermidine
   Spermidine [boundary] <-> Spermidine [cytosol]

89. t_Sucrose
   Sucrose [boundary] <-> Sucrose [cytosol]

90. t_Taurine
   Taurine [boundary] <-> Taurine [cytosol]

91. t_Thiamin
   Thiamin [boundary] <-> Thiamin [cytosol]

92. t_TRHL
   TRHL [boundary] <-> TRHL [cytosol]

93. t_Uracil
   Uracil [boundary] <-> Uracil [cytosol]

94. t_Uridine
   Uridine [boundary] <-> Uridine [cytosol]

95. t_Ursin
   Ursin [boundary] <-> Ursin [cytosol]

96. t_Mn2+
   Mn2+ [boundary] <-> Mn2+ [cytosol]

97. t_Fumarate
   Fumarate [boundary] <-> Fumarate [cytosol]

98. t_Oxidized glutathione
   Oxidized glutathione [boundary] <-> Oxidized glutathione [cytosol]

99. t_Adenine
   Adenine [boundary] <-> Adenine [cytosol]

100. t_Nicotinamide
   Nicotinamide [boundary] <-> Nicotinamide [cytosol]

101. t_4-Hydroxybenzoate
   4-Hydroxybenzoate [boundary] <-> 4-Hydroxybenzoate [cytosol]

102. t_Co2+
   Co2+ [boundary] <-> Co2+ [cytosol]

103. t_D-Glutamate
   D-Glutamate [boundary] <-> D-Glutamate [cytosol]

104. t_Chorismate
   Chorismate [boundary] <-> Chorismate [cytosol]

105. t_Folate
   Folate [boundary] <-> Folate [cytosol]

106. t_N-Acetyl-D-mannosamine
   N-Acetyl-D-mannosamine [boundary] <-> N-Acetyl-D-mannosamine [cytosol]

107. t_Siroheme
   Siroheme [boundary] <-> Siroheme [cytosol]

108. t_2-Oxobutyrate
   2-Oxobutyrate [boundary] <-> 2-Oxobutyrate [cytosol]

109. t_3MOP
   3MOP [boundary] <-> 3MOP [cytosol]

110. t_ABEE
   ABEE [boundary] <-> ABEE [cytosol]

111. t_Neu5Ac
   Neu5Ac [boundary] <-> Neu5Ac [cytosol]

112. t_Glycerol-3-phosphate
   Glycerol-3-phosphate [boundary] <-> Glycerol-3-phosphate [cytosol]

113. t_H+
   H+ [boundary] <-> H+ [cytosol]

114. t_Nicotinamide ribonucleotide
   Nicotinamide ribonucleotide [boundary] <-> Nicotinamide ribonucleotide [cytosol]

115. t_PAN
   PAN [boundary] <-> PAN [cytosol]

116. t_Pyridoxal phosphate
   Pyridoxal phosphate [boundary] <-> Pyridoxal phosphate [cytosol]

117. t_Zn2+
   Zn2+ [boundary] <-> Zn2+ [cytosol]

118. t_1,2-Diacyl-sn-glycerol dioctadecanoyl
   1,2-Diacyl-sn-glycerol dioctadecanoyl [boundary] <-> 1,2-Diacyl-sn-glycerol dioctadecanoyl [cytosol]

119. t_meso-2,6-Diaminopimelate
   meso-2,6-Diaminopimelate [boundary] <-> meso-2,6-Diaminopimelate [cytosol]

120. t_L-Serine
   L-Serine [boundary] <-> L-Serine [cytosol]

121. t_D-Fructose
   D-Fructose [boundary] <-> D-Fructose [cytosol]

122. t_D-Mannose
   D-Mannose [boundary] <-> D-Mannose [cytosol]

123. t_beta D-Galactose
   beta D-Galactose [boundary] <-> beta D-Galactose [cytosol]

124. t_Starch
   Starch [boundary] <-> Starch [cytosol]

125. t_octanoate
   octanoate [boundary] <-> octanoate [cytosol]

126. t_Melibiose
   Melibiose [boundary] <-> Melibiose [cytosol]

127. t_Amylose
   Amylose [boundary] <-> Amylose [cytosol]

128. t_Raffinose_Melitose
   Melitose [boundary] <-> Melitose [cytosol]

129. t_Isovaleric_acid
   Isovaleric acid [boundary] <-> Isovaleric acid [cytosol]

130. t_H2O2
   H2O2 [boundary] <-> H2O2 [cytosol]

131. t_Nitric_oxide
   NO [boundary] <-> NO [cytosol]

132. t_Sulfite
   Sulfite [boundary] <-> Sulfite [cytosol]

Subsystem: Transport